Reactions with no subsystem in Agathobaculum butyriciproducens
Subsystem of 1628085.168 (emmamglass/ProbioticsAndWomensHealth), a genome-scale metabolic model of Agathobaculum butyriciproducens. It holds 98 reactions and 114 genes.
The model names genes by KEGG entries, such as vei:Veis_0353. These are probably homologs, not this organism's own genes.

1. Monocarboxylic acid amide amidohydrolase (rxn06522_c), EC 3.5.1.4
   Monocarboxylic acid amide + H2O <=> Carboxylic acid + NH3  (cytosol)
   Genes: vei:Veis_0353 or pjd:Pjdr2_0528 or paee:R70331_07235 or lagg:B0E33_10030

2. N-Acetylmuramoyl-Ala amidohydrolase (rxn02875_c), EC 3.5.1.28
   N-Acetylmuramoyl-Ala + H2O <=> N-Acetyl-D-muramoate + L-Alanine  (cytosol)
   Genes: cohn:KCTCHS21_21370 or keb:GXN75_00465 or lbo:LBWT_17840 or sgy:Sgly_1501 or dau:Daud_1714 or roc:HF520_02550 or plv:ERIC2_c14360 or pmq:PM3016_5419 or psab:PSAB_15575 or strs:SSAL8618_05020 or asm:MOUSESFB_0218 or pow:IJ21_48210 or rim:ROI_20030 or obj:EIO64_04265 or cle:Clole_0760 or paee:R70331_20110 or cth:Cthe_0605 or psor:RSJ16_15305 or ruk:A4V00_07365 or csh:Closa_0864 or thep:DYI95_010535 or beo:BEH_23140 or ttm:Tthe_2543 or fpla:A4U99_05000 or capr:EQM14_07820 or css:Cst_c07520 or chd:Calhy_0073 or scp:HMPREF0833_11374 or bhan:CGC63_04110 or bagr:BA6348_00130 or asoc:CB4_02114 or thef:E1B22_05780

3. Protein biosynthesis (protein_rxn)
   0.5 L-Alanine + 0.25 L-Arginine + 0.5 L-Asparagine + 0.5 L-Aspartate + 0.05 L-Cysteine + 0.25 L-Glutamine + 0.5 L-Glutamate + 0.5 Glycine + 0.05 L-Histidine + 0.5 L-Isoleucine + 0.5 L-Leucine + 0.5 L-Lysine + 0.25 L-Methionine + 0.5 L-Phenylalanine + 0.25 L-Proline + 0.5 L-Serine + 0.5 L-Threonine + 0.05 L-Tryptophan + 0.25 L-Tyrosine + 0.5 L-Valine + H2O + 20 ATP => Protein biosynthesis + 20 ADP + 20 Phosphate  (cytosol)

4. Biomass Reaction (biomass_GmPos)
   0.4 Protein biosynthesis + 0.15 RNA transcription + 0.05 DNA replication + 0.05 Lipid + 0.2 Cell Wall polymer + 0.2 Cofactor Pool + 20 H2O + 20 ATP => Biomass + 20 ADP + 20 Phosphate  (cytosol)

5. Pled (rxn26310_c), EC 2.7.7.65
   2 GTP <=> cdiGMP + 2 PPi + 2 H+  (cytosol)
   Genes: jal:BZG29_10275 or mass:CR152_26345 or magq:MGMAQ_3332 or metm:MSMTP_1866 or dwd:DSCW_34400 or ddf:DEFDS_0225 or vbh:CMV30_04180 or nok:FAY22_14545 or mets:DK389_10520 or orm:HTY61_05640 or pgo:FSB84_16470 or wsu:WS0414 or kst:KSMBR1_1896

6. Phosphodiesterase (Misleading) (rxn26073_c), EC 3.1.4.52
   H2O + cdiGMP <=> 5'-Phosphoguanylyl(3'->5')guanosine + H+  (cytosol)
   Genes: pmes:FX988_04304

7. O3-Acetyl-L-serine acetate-lyase (adding hydrogen sulfide) (rxn33241_c), EC 2.5.1.47, 2.5.1.49
   H2S2O3 + O-Acetyl-L-serine + trdrd <=> Acetate + Sulfite + L-Cysteine + trdox + H+  (cytosol)
   Genes: pfla:Pflav_073950 or bprs:CK3_18200 or fpr:FP2_24380 or clb:Clo1100_3840

8. Hydrogen Sulfide Nadp Oxidoreductase (rxn31408_c)
   3 H2O + NADP + H2S <=> NADPH + 5 H+ + Sulfite  (cytosol)
   Genes: rpc:RPC_0660 or msz:MSSIH_2041

9. 1.3.1.10-RXN (rxn37889_c), EC 1.3.1.104, 1.3.1.39
   Acyl-[acyl-carrier protein] + NADP <=> trans-2,3-Dehydroacyl-[acyl-carrier protein] + NADPH + H+  (cytosol)
   Genes: mrm:A7982_02081

10. Cyanoglycoside glucohydrolase (rxn32425_c), EC 3.2.1.21
   Cyanoglycoside + H2O <=> Cyanohydrin + D-Glucose  (cytosol)
   Genes: noa:BKM31_32915 or now:GBF35_11770

11. B-Galactosidase (rxn29965_c), EC 3.2.1.108, 3.2.1.23
   Galactose + D-Glucose => LACT + H2O  (cytosol)
   Genes: lrs:PX52LOC_03356

12. (S)-2-Acetolactate pyruvate-lyase (carboxylating) (rxn34626_c), EC 2.2.1.6
   2-Hydroxyethyl-ThPP + Pyruvate <=> (2S)-2-hydroxy-2-methyl-3-oxobutanoate + TPP  (cytosol)
   Genes: fpa:FPR_15890 or cpy:Cphy_3021

13. (S)-2-Aceto-2-hydroxybutanoate pyruvate-lyase (carboxylating) (rxn31792_c), EC 2.2.1.6
   2-Oxobutyrate + 2-Hydroxyethyl-ThPP <=> 2-Aceto-2-hydroxybutanoate + TPP  (cytosol)
   Genes: fpa:FPR_15890 or cpy:Cphy_3021

14. 2-Acetolactate pyruvate-lyase (carboxylating) (rxn33391_c), EC 2.2.1.6
   Pyruvate + 2-Hydroxyethyl-ThPP <=> TPP + ALCTT  (cytosol)
   Genes: fpa:FPR_15890 or cpy:Cphy_3021

15. R05659 (rxn15544_c)
   2-Inosose => D-2,3-Diketo 4-deoxy-epi-inositol + H2O  (cytosol)
   Genes: obj:EIO64_14140

16. Os03g0599800 protein (rxn21936_c), EC 5.4.99.30
   UDP-L-arabinofuranose <=> UDP-L-arabinose  (cytosol)
   Genes: agv:OJF2_40660 or blab:EYS05_02365

17. (FeFe)-hydrogenase (rxn35454_c), EC 1.12.7.2, 1.12.99.-
   2 Reducedferredoxin + 2 H+ <=> 2 Oxidizedferredoxin + H2  (cytosol)
   Genes: nth:Nther_0884 or dwd:DSCW_39420

18. rxn39948_c
   CoA + CO2 + H+ + Reducedferredoxin + Methylcorrinoid <=> H2O + Acetyl-CoA + Oxidizedferredoxin + Corrinoid  (cytosol)

19. Acetyl-Coa Carboxylase (Biotin-Dependent) (rxn34705_c), EC 6.4.1.2
   Carboxybiotin-carboxyl-carrier protein + Acetyl-CoA <=> Holo-[carboxylase] + Malonyl-CoA  (cytosol)
   Genes: esu:EUS_26580 or ccel:CCDG5_1579

20. biotin carboxylase (rxn34708_c), EC 6.3.4.14
   ATP + H2CO3 + Holo-[carboxylase] <=> ADP + Phosphate + H+ + Carboxybiotin-carboxyl-carrier protein  (cytosol)
   Genes: byl:A4V09_03540

21. acetyl-CoA:phosphinothricin N-acetyltransferase (rxn15875_c), EC 2.3.1.183
   L-2-Amino-4-(hydroxymethylphosphinyl)butanoate + Acetyl-CoA <=> N-Acetylphinothricin + CoA + H+  (cytosol)
   Genes: sxi:SXIM_43020

22. Fatty acid oxidation (tetradecanoate) (rxn10105_c)
   6 NADH + PPi + AMP + 7 Acetyl-CoA + 7 H+ + 6 FADH2 => Myristic acid + 6 H2O + ATP + 6 NAD + 7 CoA + 6 FAD  (cytosol)

23. Lysophospholipase L2 (2-acylglycerophosphotidate, n-C14:0) (rxn08818_c), EC 3.1.1.5
   2-tetradecanoyl-sn-glycerol 3-phosphate + H2O <=> 2 H+ + Glycerol-3-phosphate + Myristic acid  (cytosol)

24. Phosphatidylglycerol synthase (n-C16:0) (rxn09111_c), EC 2.7.8.5
   CDP-1,2-dihexadecanoylglycerol + Glycerol-3-phosphate <=> CMP + Phosphatidylglycerophosphate dihexadecanoyl  (cytosol)

25. Lipid composition (lipid_rxn)
   0.005 Phosphatidylglycerophosphate ditetradecanoyl + 0.005 Phosphatidylglycerophosphate dihexadecanoyl + 0.005 Diglucosyl-1,2 dipalmitoylglycerol + 0.005 Monoglucosyl-1,2 dipalmitoylglycerol + 0.005 Phosphatidylglycerol dioctadecanoyl + 0.005 Diglucosyl-1,2 dimyristoylglycerol + 0.005 Monoglucosyl-1,2 dimyristoylglycerol => Lipid  (cytosol)

26. Lysophospholipase L1 (2-acylglycerophosphotidate, n-C18:0) (periplasm) (rxn08801_c), EC 3.1.1.5
   H2O + 1-octadecanoyl-sn-glycerol 3-phosphate <=> H+ + Glycerol-3-phosphate + ocdca  (cytosol)

27. Phosphatidylglycerol synthase (n-C14:0) (rxn09109_c), EC 2.7.8.5
   Glycerol-3-phosphate + CDP-1,2-ditetradecanoylglycerol <=> CMP + Phosphatidylglycerophosphate ditetradecanoyl  (cytosol)

28. Lysophospholipase L2 (2-acylglycerophosphotidate, n-C16:0) (rxn08820_c), EC 3.1.1.5
   2-hexadecanoyl-sn-glycerol 3-phosphate + H2O <=> 2 H+ + Glycerol-3-phosphate + Palmitate  (cytosol)

29. Phospholipase A1 (phosphatidate, n-C16:0) (periplasm) (rxn09126_c), EC 3.1.1.32
   H2O + 1,2-dihexadecanoyl-sn-glycerol 3-phosphate <=> H+ + Palmitate + 2-hexadecanoyl-sn-glycerol 3-phosphate  (cytosol)

30. Phospholipase A2 (phosphatidate, n-C18:0) (periplasm) (rxn09149_c), EC 3.1.1.4
   H2O + 1,2-dioctadecanoyl-sn-glycerol 3-phosphate <=> 1-octadecanoyl-sn-glycerol 3-phosphate + 2 H+ + ocdca  (cytosol)

31. Phospholipase A1 (phosphatidate, n-C14:0) (periplasm) (rxn09124_c), EC 3.1.1.32
   1,2-ditetradecanoyl-sn-glycerol 3-phosphate + H2O <=> H+ + Myristic acid + 2-tetradecanoyl-sn-glycerol 3-phosphate  (cytosol)

32. Fatty acid oxidation (octadecanoate) (rxn10106_c)
   8 NADH + PPi + AMP + 9 Acetyl-CoA + 9 H+ + 8 FADH2 => ocdca + 8 H2O + ATP + 8 NAD + 9 CoA + 8 FAD  (cytosol)

33. Cofactor Pool (cofactor_rxn)
   0.005 Folate + 0.005 Mn2+ + 0.005 Fe2+ + 0.005 BIOT + 0.005 PAN + 0.005 Pyridoxol + 0.005 Nicotinamide + 0.005 ABEE + 0.005 Riboflavin + 0.005 Thiamin + 0.005 Co2+ + 0.005 Mg + 0.005 Na+ + 0.005 Ca2+ + 0.005 K+ + 0.005 Cl- + 0.005 Acetyl-CoA + 0.0005 CoA + 0.0005 FAD + 0.005 NAD + 0.005 NADH + 0.005 NADP + 0.005 NADPH + 0.005 ATP + 0.005 ADP + 0.5 Phosphate + 0.005 PPi + 0.005 GTP + 0.005 GDP => Cofactor Pool  (cytosol)

34. 1,2-Dihydroxy-1,2-dihydrophenylacetyl-CoA Hydratase/Isomerase/Ketothiolase complex (rxn12772_c)
   1,2-Dihydroxy-1,2-dihydrophenylacetyl-CoA + 2 H2O + CoA <=> Acetyl-CoA + H+ + (3S)-3-Hydroxyadipyl-CoA + H2  (cytosol)

35. Fatty acid oxidation (n-C16:0) (rxn10104_c)
   7 NADH + PPi + AMP + 8 Acetyl-CoA + 8 H+ + 7 FADH2 => 7 H2O + ATP + 7 NAD + 8 CoA + 7 FAD + Palmitate  (cytosol)

36. Fatty acid oxidation (Dodecanoate, Lauric Acid, C12:0) (rxn30478_c)
   5 NADH + PPi + AMP + 6 Acetyl-CoA + 6 H+ + 5 FADH2 => 5 H2O + ATP + 5 NAD + 6 CoA + 5 FAD + ddca  (cytosol)

37. rxn41598_c, EC 1.18.6.2
   12 Reduced-ferredoxins + 40 H2O + 40 ATP + N2 <=> 12 Oxidized-ferredoxins + 40 ADP + 40 Phosphate + 2 NH3 + 26 H+ + 3 H2  (cytosol)

38. RXN-11289 (rxn28184_c)
   Isopentenyldiphosphate + DMAPP + H2 <=> PPi + 4 H+ + neryl diphosphate  (cytosol)

39. RXN-11280 (rxn28180_c)
   neryl diphosphate + 3 H+ <=> neryl cation + PPi  (cytosol)

40. RXN-11281 (rxn28181_c)
   neryl cation <=> alpha-terpinyl cation + H2  (cytosol)

41. Phenylacetyl-CoA oxygenase/reductase (rxn12776_c)
   O2 + Phenylacetyl-CoA + H2 <=> 1,2-Dihydroxy-1,2-dihydrophenylacetyl-CoA  (cytosol)

42. RXN-11287 (rxn28183_c)
   alpha-terpinyl cation <=> H+ + (-)-beta-Phellandrene  (cytosol)

43. methanethiol:[Co(I) corrinoid protein] Co-methyltransferase (rxn39963_c)
   Corrinoid + MTTL <=> Methylcorrinoid + H2S  (cytosol)

44. Fructokinase (rxn33497_c), EC 2.7.1.1, 2.7.1.4
   ATP + D-Fructose <=> D-fructose-6-phosphate + ADP + H+  (cytosol)
   Genes: fpr:FP2_13980 or tur:AT726_09430

45. 3'(2'),5'-BISPHOSPHATE-NUCLEOTIDASE-RXN (rxn32810_c), EC 3.1.3.7
   Adenosine 3-5-bisphosphate + H2O => Phosphate + AMP  (cytosol)
   Genes: ahs:AHALO_0309 or ova:OBV_40370 or des:DSOUD_2773 or kst:KSMBR1_2007 or dal:Dalk_2742

46. Histidinol dehydrogenase (rxn28381_c), EC 1.1.1.23
   H2O + 2 NAD + L-Histidinol <=> 2 NADH + 3 H+ + L-Histidine  (cytosol)
   Genes: ibu:IB211_01552

47. [enzyme]-S-sulfanylcysteine:tRNA-uridine sulfurtransferase(ATP-hydrolysing) (rxn14132_c), EC 2.8.1.4
   tRNA uridine + C15812 + ATP <=> tRNA containing s2U + C15811 + PPi + AMP  (cytosol)
   Genes: rxy:Rxyl_1354 or fpra:CG447_06325

48. ATP:adenylylsulfate 3'-phosphotransferase (rxn03372_c), EC 2.7.1.25
   Adenylylselenate + ATP <=> 3'-Phosphoadenylylselenate + ADP + H+  (cytosol)
   Genes: pmob:HG718_01310 or cth:Cthe_2537 or rpe:RPE_1761 or gak:X907_0578 or sno:Snov_3279 or abq:ABAZ39_06030 or fer:FNB15_04195

49. 2-dehydro-L-idonate:NADP+ 5-oxidoreductase (rxn15833_c), EC 1.1.1.274
   2-Dehydro-D-galactonate + NADP <=> 2,5-diketo-D-gluconate + NADPH + H+  (cytosol)
   Genes: rgn:RGna_07550 or med:MELS_1663

50. Melibiose Galactohydrolase (Glc-A) (rxn34775_c)
   H2O + Melibiose <=> Galactose + ALPHA-D-GLUCOSE  (cytosol)
   Genes: bpro:PMF13cell1_01300 or css:Cst_c16870

51. 4-(phosphonooxy)threonine:NAD oxidoreductase (rxn11663_c), EC 1.1.1.262
   NAD + 4-(Phosphonooxy)-threonine => NADH + CO2 + 3-Amino-2-oxopropyl phosphate  (cytosol)
   Genes: rhj:HZY79_12550

52. precorrin-6Y C5,15-methyltransferase (decarboxylating) (rxn04051_c), EC 2.1.1.132
   Cobalt-precorrin 6B + 2 S-Adenosyl-L-methionine <=> Cobalt-precorrin 8 + CO2 + 2 S-Adenosyl-homocysteine + H+  (cytosol)
   Genes: mbn:Mboo_1230

53. Atp:L-Selenomethione S-Adenosyltransferase (rxn03264_c), EC 2.5.1.6
   H2O + ATP + Selenomethionine <=> Se-Adenosylselenomethionine + Phosphate + PPi + H+  (cytosol)
   Genes: obj:EIO64_01575

54. Purine-Nucleoside:Phosphate Ribosyltransferase (rxn01684_c), EC 2.4.2.1
   Purine + Ribose 1-phosphate => Nebularine + Phosphate  (cytosol)
   Genes: bwh:A9C19_07105

55. Aconitate Hydratase, Glyoxysome (rxn35518_c), EC 4.2.1.3
   Citrate <=> Isocitrate  (cytosol)
   Genes: ruk:A4V00_04025

56. ATP:N-acetyl-D-glucosamine 1-phosphotransferase (rxn15882_c), EC 2.7.1.162
   ATP + N-Acetyl-beta-D-glucosamine <=> 2-acetamido-2-deoxy-1-O-phosphonato-alpha-D-glucopyranose + ADP + H+  (cytosol)
   Genes: sgn:SGRA_0649 or labp:FJ695_01545

57. tRNA-guanine:queuine tRNA-ribosyltransferase (rxn06485_c), EC 2.4.2.29
   Base Q + tRNA guanine <=> tRNA queuine + Guanine  (cytosol)
   Genes: fpla:A4U99_09540 or psf:PSE_3210

58. CTP:tRNA cytidylyltransferase (rxn16221_c), EC 2.7.7.72
   tRNA with a 3' cytidine + CTP <=> tRNA with a 3' CC + PPi + H+  (cytosol)
   Genes: sfu:Sfum_0679 or rch:RUM_04930

59. ATP:tRNA adenylyltransferase (rxn16223_c), EC 2.7.7.72
   tRNA with a 3' CC + ATP <=> tRNA with a 3' CCA end + PPi + H+  (cytosol)
   Genes: sfu:Sfum_0679 or rch:RUM_04930

60. dTDPglucose 4-epimerase (rxn32605_c), EC 5.1.3.2
   dTDPglucose <=> dTDP-galactose  (cytosol)
   Genes: ibu:IB211_01365 or ehl:EHLA_3099 or amij:EQM06_00990

61. NADH:(quinone-acceptor) oxidoreductase (rxn06429_c), EC 1.6.5.2
   Vitamin K + NADH + H+ <=> Reduced Vitamin K + NAD  (cytosol)
   Genes: bbp:BBPR_1114 or mtp:Mthe_1261

62. (2S)-2-amino-4-deoxychorismate:FMN oxidoreductase (rxn16403_c), EC 1.3.99.24
   2-amino-2-deoxyisochorismic acid + FMN => 2-Amino-3-[(1-carboxyethenyl)oxy]benzoate + H+ + FMNH2  (cytosol)
   Genes: sgb:WQO_33810

63. UDP-glucose:ditrans,octacis-undecaprenyl-phosphate glucose phosphotransferase (rxn16485_c), EC 2.7.8.31
   (2Z,6Z,10Z,14Z,18Z,22Z,26Z,30Z,34E,38E)-3,7,11,15,19,23,27,31,35,39,43-undecamethyltetratetraconta-2,6,10,14,18,22,26,30,34,38,42-undecaen-1-yl phosphate + UDP-glucose <=> alpha-D-Glucopyranosyl-diphospho-ditrans,octacis-undecaprenol + UMP  (cytosol)
   Genes: bxy:BXY_01710

64. rxn03282 (rxn03282_c), EC 1.1.1.1
   5beta-Cholestane-3alpha,7alpha,26-triol + NAD <=> 3alpha,7alpha-Dihydroxy-5beta-cholestan-26-al + NADH + H+  (cytosol)
   Genes: brm:Bmur_1381

65. 3-Methyl-2-Oxobutanoate:Lipoamide Oxidoreductase(Decarboxylating And Acceptor-2-Methylpropanoylating) (rxn30541_c), EC 1.2.4.4
   Lipoamide + H+ + 3-Methyl-2-oxobutanoate => S-(2-Methylpropionyl)-dihydrolipoamide + CO2  (cytosol)
   Genes: sta:STHERM_c19760

66. 2-oxoisovalerate dehydrogenase, putative / 3-methyl-2-oxobutanoate dehydrogenase, putative / branched-chain alpha-keto acid dehydrogenase E1 alpha subunit, putative (rxn31250_c), EC 1.2.4.4
   2-Oxo-3-methylvalerate + H+ + Lipoamide <=> S-(2-Methylbutanoyl)-dihydrolipoamide + CO2  (cytosol)
   Genes: sta:STHERM_c19760

67. GDP-mannose:D-Glc-beta-(1->4)-Glc-alpha-1-diphospho-ditrans,octacis-undecaprenol 3-alpha-mannosyltransferase (rxn16581_c), EC 2.4.1.252
   D-Glc-beta-(1->4)-Glc-alpha-1-diphospho-ditrans,octacis-undecaprenol + GDP-mannose <=> D-Man-alpha-(1->3)-D-Glc-beta-(1->4)-D-Glc-alpha-1-diphospho-ditrans,octacis-undecaprenol + GDP  (cytosol)
   Genes: fes:HER31_17020

68. Acetaldehyde oxime hydro-lyase (rxn02030_c), EC 4.99.1.5
   Aldoxime <=> R-CN + H2O  (cytosol)
   Genes: noh:G5V57_16060

69. Sodium Pump (rxn18910_c), EC 3.6.3.9, 7.2.2.l
   H2O [extracellular] + 2 K+ [extracellular] + 3 Na+ [extracellular] + ATP [cytosol] <=> 2 K+ [cytosol] + 3 Na+ [cytosol] + ADP [cytosol] + Phosphate [cytosol] + H+ [cytosol]

70. alcohol dehydrogenase [NAD(P)+] (rxn36077_c), EC 1.1.1.71
   Fenchyl alcohol + NAD + H+ <=> (S)-(-)-Citronellal + NADH  (cytosol)

71. Aldehyde Dehydrogenase [Nad(P)+] (rxn36504_c), EC 1.2.1.5
   H2O + NAD + (S)-(-)-Citronellal <=> NADH + Decanoate  (cytosol)

72. Ferrocytochrome C Oxygen Oxidoreductase (rxn31385_c)
   3 O2 + 12 H+ + 4 Cytochrome c2+ <=> 6 H2O + 4 Cytochrome c3+  (cytosol)

73. diacylglycerol kinase (n-C16:0) (rxn34879_c), EC 2.7.1.107
   1,2-Diacyl-sn-glycerol dihexadecanoyl + ATP <=> 1,2-dihexadecanoyl-sn-glycerol 3-phosphate + ADP  (cytosol)

74. CDP-Diacylglycerol pyrophostatase (n-C16:0) (rxn08202_c), EC 3.6.1.26
   CDP-1,2-dihexadecanoylglycerol + H2O <=> CMP + H+ + 1,2-dihexadecanoyl-sn-glycerol 3-phosphate  (cytosol)

75. Nitrite:Nitrite Oxidoreductase (rxn16597_c), EC 1.7.6.1
   3 Nitrite <=> Nitrate + 2 NO + H2O + H+  (cytosol)

76. Nitric Oxide,Nad(P)H:Oxygen Oxidoreductase (rxn20769_c), EC 1.14.12.17
   2 O2 + 2 NO + NADH-P-OR-NOP <=> H+ + 2 Nitrate + NAD(P)+  (cytosol)

77. 4-Aminobenzoate Hydroxylase (rxn18920_c), EC 1.14.13.27
   ABEE + NADH-P-OR-NOP + O2 + 2 H+ <=> p-Aminophenol + NAD(P)+ + H2O + CO2  (cytosol)

78. rxn40643_c, EC 1.14.14.47
   4 O2 + 2 L-Arginine + 4 H+ + 3 Reduced-flavodoxins <=> 4 H2O + 2 Citrulline + 2 NO + 3 Oxidized-flavodoxins  (cytosol)

79. nitric oxide, NAD(P)H2:oxygen oxidoreductase (rxn03990_c), EC 1.14.12.17
   NADH + 2 O2 + 2 NO => NAD + H+ + 2 Nitrate  (cytosol)

80. protoporphyrinogen oxidase anaerobic (rxn13893_c)
   ProtoporphyrinogenIX <=> 6 H+ + Protoporphyrin  (cytosol)

81. protoporphyrinogen oxidase (anaerobic) (rxn09180_c), EC 1.3.3.4
   3 Fumarate + ProtoporphyrinogenIX <=> 3 Succinate + Protoporphyrin  (cytosol)

82. rxn11036 (rxn11036_c)
   H2O + ATP + CO2 + Dimethylacryloyl-CoA => ADP + Phosphate + 2 H+ + 3-Methylglutaconyl-CoA  (cytosol)

83. myristoyl-UDP-glucosyltransferase (monoglucosyl) (rxn10281_c)
   1,2-Diacyl-sn-glycerol ditetradecanoyl + UDP-glucose <=> UDP + Monoglucosyl-1,2 dimyristoylglycerol  (cytosol)

84. myristoyl-UDP-glucosyltransferase (diglucosyl) (rxn10272_c)
   Monoglucosyl-1,2 dimyristoylglycerol + UDP-glucose <=> Diglucosyl-1,2 dimyristoylglycerol + UDP  (cytosol)

85. mevalonate kinase (gtp) (rxn09615_c)
   GTP + Mevalonic acid <=> GDP + H+ + 5-phosphomevalonate  (cytosol)

86. CDP-Diacylglycerol pyrophostatase (n-C14:0) (rxn08200_c), EC 3.6.1.26
   CDP-1,2-ditetradecanoylglycerol + H2O <=> CMP + H+ + 1,2-ditetradecanoyl-sn-glycerol 3-phosphate  (cytosol)

87. diacylglycerol kinase (n-C14:0) (rxn08295_c), EC 2.7.1.107
   ATP + 1,2-Diacyl-sn-glycerol ditetradecanoyl <=> ADP + 1,2-ditetradecanoyl-sn-glycerol 3-phosphate  (cytosol)

88. Peptidoglycan synthesis (peptidoglycan_rxn)
   Undecaprenyl-diphospho-N-acetylmuramoyl-(N-acetylglucosamine)-L-alanyl-gamma-D-glutamyl-L-lysyl-D-alanyl-D-alanine + Undecaprenyl-diphospho-N-acetylmuramoyl--N-acetylglucosamine-L-ala-D-glu-meso-2-6-diaminopimeloyl-D-ala-D-ala + 4 ATP + H2O => generic peptidoglycan (mass) + Bactoprenyl diphosphate + 0.5 D-Alanine + 4 ADP + 4 Phosphate  (cytosol)

89. Gram positive cell wall biosynthesis (GmPos_cellwall)
   0.05 Teichoic acid + 1.5 generic peptidoglycan (mass) => Cell Wall polymer  (cytosol)

90. Triphosphate phosphohydrolase (rxn00106_c), EC 3.6.1.1, 3.6.1.25
   H2O + Triphosphate <=> Phosphate + PPi + H+  (cytosol)

91. rxn47121_c
   UTP + Deoxyadenosine <=> UDP + H+ + dAMP  (cytosol)

92. RNA transcription (rna_rxn)
   0.5 CTP + 0.5 UTP + 2 ATP + 0.5 GTP + H2O => RNA transcription + 2 ADP + 2 Phosphate + PPi  (cytosol)

93. Teichoic acid biosynthesis (teichoicacid_rxn)
   N-Acetyl-beta-D-mannosaminyl-1,4-N-acetyl-D- glucosaminyldiphosphoundecaprenol + CDPglycerol => CMP + Teichoic acid  (cytosol)

94. DNA replication (dna_rxn)
   dATP + 0.5 dCTP + TTP + 0.5 dGTP + 4 ATP + H2O => DNA replication + 4 ADP + 4 Phosphate + PPi  (cytosol)

95. palmitoyl-UDP-glucosyltransferase (monoglucosyl) (rxn10280_c)
   UDP-glucose + 1,2-Diacyl-sn-glycerol dihexadecanoyl <=> UDP + Monoglucosyl-1,2 dipalmitoylglycerol  (cytosol)

96. palmitoyl-UDP-glucosyltransferase (diglucosyl) (rxn10271_c)
   UDP-glucose + Monoglucosyl-1,2 dipalmitoylglycerol <=> UDP + Diglucosyl-1,2 dipalmitoylglycerol  (cytosol)

97. cardiolipin hydrolase (periplasm, n-C18:0) (rxn08224_c)
   cardiolipin tetraoctadecanoyl + H2O <=> 1,2-dioctadecanoyl-sn-glycerol 3-phosphate + Phosphatidylglycerol dioctadecanoyl  (cytosol)

98. cardiolipin synthase (periplasmic, n-C18:0) (rxn08231_c)
   2 Phosphatidylglycerol dioctadecanoyl <=> Glycerol + cardiolipin tetraoctadecanoyl  (cytosol)

Genes: vei:Veis_0353, pjd:Pjdr2_0528, paee:R70331_07235, lagg:B0E33_10030, cohn:KCTCHS21_21370, keb:GXN75_00465, lbo:LBWT_17840, sgy:Sgly_1501, dau:Daud_1714, roc:HF520_02550, plv:ERIC2_c14360, pmq:PM3016_5419, psab:PSAB_15575, strs:SSAL8618_05020, asm:MOUSESFB_0218, pow:IJ21_48210, rim:ROI_20030, obj:EIO64_04265, cle:Clole_0760, paee:R70331_20110, cth:Cthe_0605, psor:RSJ16_15305, ruk:A4V00_07365, csh:Closa_0864, thep:DYI95_010535, beo:BEH_23140, ttm:Tthe_2543, fpla:A4U99_05000, capr:EQM14_07820, css:Cst_c07520, chd:Calhy_0073, scp:HMPREF0833_11374, bhan:CGC63_04110, bagr:BA6348_00130, asoc:CB4_02114, thef:E1B22_05780, jal:BZG29_10275, mass:CR152_26345, magq:MGMAQ_3332, metm:MSMTP_1866, dwd:DSCW_34400, ddf:DEFDS_0225, vbh:CMV30_04180, nok:FAY22_14545, mets:DK389_10520, orm:HTY61_05640, pgo:FSB84_16470, wsu:WS0414, kst:KSMBR1_1896, pfla:Pflav_073950, bprs:CK3_18200, fpr:FP2_24380, clb:Clo1100_3840, mrm:A7982_02081, noa:BKM31_32915, now:GBF35_11770, rpc:RPC_0660, msz:MSSIH_2041, fpa:FPR_15890, cpy:Cphy_3021, obj:EIO64_14140, esu:EUS_26580, ccel:CCDG5_1579, agv:OJF2_40660, blab:EYS05_02365, nth:Nther_0884, dwd:DSCW_39420, fpr:FP2_13980, tur:AT726_09430, ahs:AHALO_0309, ova:OBV_40370, des:DSOUD_2773, kst:KSMBR1_2007, dal:Dalk_2742, ibu:IB211_01552, rxy:Rxyl_1354, fpra:CG447_06325, lrs:PX52LOC_03356, pmob:HG718_01310, cth:Cthe_2537, rpe:RPE_1761, gak:X907_0578, sno:Snov_3279, abq:ABAZ39_06030, fer:FNB15_04195, rgn:RGna_07550, med:MELS_1663, bpro:PMF13cell1_01300, css:Cst_c16870, rhj:HZY79_12550, mbn:Mboo_1230, obj:EIO64_01575, bwh:A9C19_07105, ruk:A4V00_04025, sgn:SGRA_0649, labp:FJ695_01545, fpla:A4U99_09540, psf:PSE_3210, sxi:SXIM_43020, sfu:Sfum_0679, rch:RUM_04930, ibu:IB211_01365, ehl:EHLA_3099, amij:EQM06_00990, bbp:BBPR_1114, mtp:Mthe_1261, sgb:WQO_33810, bxy:BXY_01710, brm:Bmur_1381, sta:STHERM_c19760, byl:A4V09_03540, fes:HER31_17020, noh:G5V57_16060, pmes:FX988_04304